One subsystem of modelGb8_bin50 (Angione-Lab/XTREAM-WP2-metabolic-modelling), a genome-scale metabolic model of an organism or community that the file does not name: 3 reactions and 2 genes.
The model file names no subsystems; reactions are grouped by the subsystem or pathway that their identifiers have in BiGG, VMH, KEGG or MetaCyc, so a group may be only a fragment of its pathway.

reaction | equation | compartment | EC | gene rule | PMID
Myo Inositol 1 phosphate synthase | D-Glucose 6-phosphate -> 1D-myo-Inositol 1-phosphate | cytosol | 5.5.1.4 | NODE_43385_length_3152_cov_11_958347 or NODE_53876_length_2751_cov_20_886128 | -
1D-myo-inositol-3-phosphate lyase (isomerizing) | D-Glucose 6-phosphate <-> 1D-myo-Inositol 3-phosphate | cytosol | 5.5.1.4 | NODE_53876_length_2751_cov_20_886128 | -
1D-myo-Inositol 3-phosphate phosphohydrolase | H2O + 1D-myo-Inositol 3-phosphate -> Myo-Inositol + Phosphate | cytosol | 3.1.3.25 | - | -

Subsystem: Inositol phosphate metabolism